blankName (saracardoso/Metabolic_Models): Fatty acid activation (endoplasmic reticular)
Organism: Homo sapiens
55 reactions and 11 genes.

reaction | equation | compartment | EC | gene rule | PMID
MAR02942 | AMP + lauroyl-CoA + PPi -> ATP + CoA + lauric acid | endoplasmic reticulum | 6.2.1.3 | ACSL4 or ACSBG1 or ACSL3 or ACSBG2 or SLC27A2 or ACSL1 or ACSL6 or ACSL5 or MEIKIN | - Closed in the default model.
MAR02943 | AMP + PPi + tridecanoyl-CoA -> ATP + CoA + tridecylic acid | endoplasmic reticulum | 6.2.1.3 | ACSL4 or ACSBG1 or ACSL3 or ACSBG2 or SLC27A2 or ACSL1 or ACSL6 or ACSL5 or MEIKIN | - Closed in the default model.
MAR02944 | AMP + myristoyl-CoA + PPi -> ATP + CoA + myristic acid | endoplasmic reticulum | 6.2.1.3 | ACSL4 or ACSBG1 or ACSL3 or ACSBG2 or SLC27A2 or ACSL1 or ACSL6 or ACSL5 or MEIKIN | - Closed in the default model.
MAR02945 | 5-tetradecenoyl-CoA + AMP + PPi -> ATP + CoA + physeteric acid | endoplasmic reticulum | 6.2.1.3 | ACSL4 or ACSBG1 or ACSL3 or ACSBG2 or SLC27A2 or ACSL1 or ACSL6 or ACSL5 or MEIKIN | - Closed in the default model.
MAR02946 | (9E)-tetradecenoic acid + ATP + CoA -> (9E)-tetradecenoyl-CoA + AMP + PPi | endoplasmic reticulum | 6.2.1.3 | ACSL4 or ACSBG1 or ACSL3 or ACSBG2 or SLC27A2 or ACSL1 or ACSL6 or ACSL5 or MEIKIN | - Closed in the default model.
MAR02947 | (7Z)-tetradecenoic acid + ATP + CoA -> (7Z)-tetradecenoyl-CoA + AMP + PPi | endoplasmic reticulum | 6.2.1.3 | ACSL4 or ACSBG1 or ACSL3 or ACSBG2 or SLC27A2 or ACSL1 or ACSL6 or ACSL5 or MEIKIN | - Closed in the default model.
MAR02948 | AMP + pentadecanoyl-CoA + PPi -> ATP + CoA + pentadecylic acid | endoplasmic reticulum | 6.2.1.3 | ACSL4 or ACSBG1 or ACSL3 or ACSBG2 or SLC27A2 or ACSL1 or ACSL6 or ACSL5 or MEIKIN | - Closed in the default model.
MAR02949 | AMP + palmitoyl-CoA + PPi -> ATP + CoA + palmitate | endoplasmic reticulum | 6.2.1.3 | ACSL4 or ACSBG1 or ACSL3 or ACSBG2 or SLC27A2 or ACSL1 or ACSL6 or ACSL5 or MEIKIN | 8584017, 10548543, 17379924, 17681178, 10548543 Closed in the default model.
MAR02951 | 7-hexadecenoyl-CoA + AMP + PPi -> 7-palmitoleic acid + ATP + CoA | endoplasmic reticulum | 6.2.1.3 | ACSL4 or ACSBG1 or ACSL3 or ACSBG2 or SLC27A2 or ACSL1 or ACSL6 or ACSL5 or MEIKIN | - Closed in the default model.
MAR02952 | AMP + palmitoleoyl-CoA + PPi -> ATP + CoA + palmitolate | endoplasmic reticulum | 6.2.1.3 | ACSL4 or ACSBG1 or ACSL3 or ACSBG2 or SLC27A2 or ACSL1 or ACSL6 or ACSL5 or MEIKIN | 8584017, 9784915, 10479480 Closed in the default model.
MAR02954 | AMP + heptadecanoyl-CoA + PPi -> ATP + CoA + margaric acid | endoplasmic reticulum | 6.2.1.3 | ACSL4 or ACSBG1 or ACSL3 or ACSBG2 or SLC27A2 or ACSL1 or ACSL6 or ACSL5 or MEIKIN | - Closed in the default model.
MAR02955 | (10Z)-heptadecenoic acid + ATP + CoA -> (10Z)-heptadecenoyl-CoA + AMP + PPi | endoplasmic reticulum | 6.2.1.3 | ACSL4 or ACSBG1 or ACSL3 or ACSBG2 or SLC27A2 or ACSL1 or ACSL6 or ACSL5 or MEIKIN | - Closed in the default model.
MAR02956 | 9-heptadecenoyl-CoA + AMP + PPi -> 9-heptadecylenic acid + ATP + CoA | endoplasmic reticulum | 6.2.1.3 | ACSL4 or ACSBG1 or ACSL3 or ACSBG2 or SLC27A2 or ACSL1 or ACSL6 or ACSL5 or MEIKIN | - Closed in the default model.
MAR02957 | AMP + PPi + stearoyl-CoA -> ATP + CoA + stearate | endoplasmic reticulum | 6.2.1.3 | ACSL4 or ACSBG1 or ACOT2 or ACSL3 or ACSBG2 or SLC27A2 or ACSL1 or ACSL6 or ACOT4 or ACSL5 or MEIKIN | 8584017 Closed in the default model.
MAR02959 | ATP + CoA + oleate -> AMP + oleoyl-CoA + PPi | endoplasmic reticulum | 6.2.1.3 | ACSL4 or ACSBG1 or ACSL3 or ACSBG2 or SLC27A2 or ACSL1 or ACSL6 or ACSL5 or MEIKIN | 8584017
MAR02961 | (9E)-octadecenoyl-CoA + AMP + PPi -> ATP + CoA + elaidate | endoplasmic reticulum | 6.2.1.3 | ACSL4 or ACSBG1 or ACSL3 or ACSBG2 or SLC27A2 or ACSL1 or ACSL6 or ACSL5 or MEIKIN | - Closed in the default model.
MAR02962 | (13Z)-octadecenoic acid + ATP + CoA -> (13Z)-octadecenoyl-CoA + AMP + PPi | endoplasmic reticulum | 6.2.1.3 | ACSL4 or ACSBG1 or ACSL3 or ACSBG2 or SLC27A2 or ACSL1 or ACSL6 or ACSL5 or MEIKIN | - Closed in the default model.
MAR02963 | AMP + cis-vaccenoyl-CoA + PPi -> ATP + cis-vaccenic acid + CoA | endoplasmic reticulum | 6.2.1.3 | ACSL4 or ACSBG1 or ACSL3 or ACSBG2 or SLC27A2 or ACSL1 or ACSL6 or ACSL5 or MEIKIN | - Closed in the default model.
MAR02964 | (6Z,9Z)-octadecadienoic acid + ATP + CoA -> (6Z,9Z)-octadecadienoyl-CoA + AMP + PPi | endoplasmic reticulum | 6.2.1.3 | ACSL4 or ACSBG1 or ACSL3 or ACSBG2 or SLC27A2 or ACSL1 or ACSL6 or ACSL5 or MEIKIN | - Closed in the default model.
MAR02965 | AMP + nonadecanoyl-CoA + PPi -> ATP + CoA + nonadecylic acid | endoplasmic reticulum | 6.2.1.3 | ACSL4 or ACSBG1 or ACSL3 or ACSBG2 or SLC27A2 or ACSL1 or ACSL6 or ACSL5 or MEIKIN | - Closed in the default model.
MAR02966 | AMP + eicosanoyl-CoA + PPi -> ATP + CoA + eicosanoate | endoplasmic reticulum | 6.2.1.3 | ACSL4 or ACSBG1 or ACSL3 or ACSBG2 or SLC27A2 or ACSL1 or ACSL6 or ACSL5 or MEIKIN | - Closed in the default model.
MAR02967 | (11Z)-eicosenoyl-CoA + AMP + PPi -> ATP + cis-gondoic acid + CoA | endoplasmic reticulum | 6.2.1.3 | ACSL4 or ACSBG1 or ACSL3 or ACSBG2 or SLC27A2 or ACSL1 or ACSL6 or ACSL5 or MEIKIN | - Closed in the default model.
MAR02968 | (13Z)-eicosenoic acid + ATP + CoA -> (13Z)-eicosenoyl-CoA + AMP + PPi | endoplasmic reticulum | 6.2.1.3 | ACSL4 or ACSBG1 or ACSL3 or ACSBG2 or SLC27A2 or ACSL1 or ACSL6 or ACSL5 or MEIKIN | - Closed in the default model.
MAR02969 | 9-eicosenoic acid + ATP + CoA -> 9-eicosenoyl-CoA + AMP + PPi | endoplasmic reticulum | 6.2.1.3 | ACSL4 or ACSBG1 or ACSL3 or ACSBG2 or SLC27A2 or ACSL1 or ACSL6 or ACSL5 or MEIKIN | - Closed in the default model.
MAR02970 | (8Z,11Z)-eicosadienoyl-CoA + AMP + PPi -> 8,11-eicosadienoic acid + ATP + CoA | endoplasmic reticulum | 6.2.1.3 | ACSL4 or ACSBG1 or ACSL3 or ACSBG2 or SLC27A2 or ACSL1 or ACSL6 or ACSL5 or MEIKIN | - Closed in the default model.
MAR02971 | (5Z,8Z,11Z)-eicosatrienoyl-CoA + AMP + PPi -> ATP + CoA + mead acid | endoplasmic reticulum | 6.2.1.3 | ACSL4 or ACSBG1 or ACSL3 or ACSBG2 or SLC27A2 or ACSL1 or ACSL6 or ACSL5 or MEIKIN | - Closed in the default model.
MAR02972 | AMP + heneicosanoyl-CoA + PPi -> ATP + CoA + henicosanoic acid | endoplasmic reticulum | 6.2.1.3 | ACSL4 or ACSBG1 or ACSL3 or ACSBG2 or SLC27A2 or ACSL1 or ACSL6 or ACSL5 or MEIKIN | - Closed in the default model.
MAR02973 | AMP + docosanoyl-CoA + PPi -> ATP + behenic acid + CoA | endoplasmic reticulum | 6.2.1.3 | ACSL4 or ACSBG1 or ACSL3 or ACSBG2 or SLC27A2 or ACSL1 or ACSL6 or ACSL5 or MEIKIN | - Closed in the default model.
MAR02974 | (13Z)-docosenoyl-CoA + AMP + PPi -> ATP + cis-erucic acid + CoA | endoplasmic reticulum | 6.2.1.3 | ACSL4 or ACSBG1 or ACSL3 or ACSBG2 or SLC27A2 or ACSL1 or ACSL6 or ACSL5 or MEIKIN | - Closed in the default model.
MAR02975 | (11Z)-docosenoyl-CoA + AMP + PPi -> ATP + cis-cetoleic acid + CoA | endoplasmic reticulum | 6.2.1.3 | ACSL4 or ACSBG1 or ACSL3 or ACSBG2 or SLC27A2 or ACSL1 or ACSL6 or ACSL5 or MEIKIN | - Closed in the default model.
MAR02976 | AMP + PPi + tricosanoyl-CoA -> ATP + CoA + tricosanoic acid | endoplasmic reticulum | 6.2.1.3 | ACSL4 or ACSBG1 or ACSL3 or ACSBG2 or SLC27A2 or ACSL1 or ACSL6 or ACSL5 or MEIKIN | - Closed in the default model.
MAR02977 | AMP + PPi + tetracosanoyl-CoA -> ATP + CoA + lignocerate | endoplasmic reticulum | 6.2.1.3 | ACSL4 or ACSBG1 or ACSL3 or ACSBG2 or SLC27A2 or ACSL1 or ACSL6 or ACSL5 or MEIKIN | - Closed in the default model.
MAR02978 | (15Z)-tetracosenoyl-CoA + AMP + PPi -> ATP + CoA + nervonic acid | endoplasmic reticulum | 6.2.1.3 | ACSL4 or ACSBG1 or ACSL3 or ACSBG2 or SLC27A2 or ACSL1 or ACSL6 or ACSL5 or MEIKIN | - Closed in the default model.
MAR02979 | AMP + hexacosanoyl-CoA + PPi -> ATP + cerotic acid + CoA | endoplasmic reticulum | 6.2.1.3 | ACSL4 or ACSBG1 or ACSL3 or ACSBG2 or SLC27A2 or ACSL1 or ACSL6 or ACSL5 or MEIKIN | - Closed in the default model.
MAR02980 | AMP + hexacosenoyl-CoA + PPi -> ATP + CoA + ximenic acid | endoplasmic reticulum | 6.2.1.3 | ACSL4 or ACSBG1 or ACSL3 or ACSBG2 or SLC27A2 or ACSL1 or ACSL6 or ACSL5 or MEIKIN | - Closed in the default model.
MAR02981 | AMP + linolenoyl-CoA + PPi <-> ATP + CoA + linolenate | endoplasmic reticulum | 6.2.1.3 | ACSL4 or ACSBG1 or ACSL3 or ACSBG2 or SLC27A2 or ACSL1 or ACSL6 or ACSL5 or MEIKIN | -
MAR02982 | (6Z,9Z,12Z,15Z)-octadecatetraenoyl-CoA + AMP + PPi <-> ATP + CoA + stearidonic acid | endoplasmic reticulum | 6.2.1.3 | ACSL4 or ACSBG1 or ACSL3 or ACSBG2 or SLC27A2 or ACSL1 or ACSL6 or ACSL5 or MEIKIN | -
MAR02983 | (8Z,11Z,14Z,17Z)-eicosatetraenoyl-CoA + AMP + PPi -> ATP + CoA + omega-3-arachidonic acid | endoplasmic reticulum | 6.2.1.3 | ACSL4 or ACSBG1 or ACSL3 or ACSBG2 or SLC27A2 or ACSL1 or ACSL6 or ACSL5 or MEIKIN | - Closed in the default model.
MAR02984 | (5Z,8Z,11Z,14Z,17Z)-eicosapentaenoyl-CoA + AMP + PPi -> ATP + CoA + EPA | endoplasmic reticulum | 6.2.1.3 | ACSL4 or ACSBG1 or ACSL3 or ACSBG2 or SLC27A2 or ACSL1 or ACSL6 or ACSL5 or MEIKIN | 10479480, 9784915, 10479480, 9784915 Closed in the default model.
MAR02985 | (7Z,10Z,13Z,16Z,19Z)-docosapentaenoyl-CoA + AMP + PPi -> ATP + CoA + DPA | endoplasmic reticulum | 6.2.1.3 | ACSL4 or ACSBG1 or ACSL3 or ACSBG2 or SLC27A2 or ACSL1 or ACSL6 or ACSL5 or MEIKIN | - Closed in the default model.
MAR02986 | (9Z,12Z,15Z,18Z,21Z)-TPA + ATP + CoA -> (9Z,12Z,15Z,18Z,21Z)-tetracosapentaenoyl-CoA + AMP + PPi | endoplasmic reticulum | 6.2.1.3 | ACSL4 or ACSBG1 or ACSL3 or ACSBG2 or SLC27A2 or ACSL1 or ACSL6 or ACSL5 or MEIKIN | - Closed in the default model.
MAR02987 | (6Z,9Z,12Z,15Z,18Z,21Z)-THA + ATP + CoA -> (6Z,9Z,12Z,15Z,18Z,21Z)-tetracosahexaenoyl-CoA + AMP + PPi | endoplasmic reticulum | 6.2.1.3 | ACSL4 or ACSBG1 or ACSL3 or ACSBG2 or SLC27A2 or ACSL1 or ACSL6 or ACSL5 or MEIKIN | 9784915, 9784915 Closed in the default model.
MAR02988 | (4Z,7Z,10Z,13Z,16Z,19Z)-docosahexaenoyl-CoA + AMP + PPi -> ATP + CoA + DHA | endoplasmic reticulum | 6.2.1.3 | ACSL4 or ACSBG1 or ACSL3 or ACSBG2 or SLC27A2 or ACSL1 or ACSL6 or ACSL5 or MEIKIN | - Closed in the default model.
MAR02989 | (11Z,14Z,17Z)-eicosatrienoic acid + ATP + CoA -> (11Z,14Z,17Z)-eicosatrienoyl-CoA + AMP + PPi | endoplasmic reticulum | 6.2.1.3 | ACSL4 or ACSBG1 or ACSL3 or ACSBG2 or SLC27A2 or ACSL1 or ACSL6 or ACSL5 or MEIKIN | - Closed in the default model.
MAR02990 | 13,16,19-docosatrienoic acid + ATP + CoA -> 13,16,19-docosatrienoyl-CoA + AMP + PPi | endoplasmic reticulum | 6.2.1.3 | ACSL4 or ACSBG1 or ACSL3 or ACSBG2 or SLC27A2 or ACSL1 or ACSL6 or ACSL5 or MEIKIN | - Closed in the default model.
MAR02991 | AMP + linoleoyl-CoA + PPi <-> ATP + CoA + linoleate | endoplasmic reticulum | 6.2.1.3 | ACSL4 or ACSBG1 or ACSL3 or ACSBG2 or SLC27A2 or ACSL1 or ACSL6 or ACSL5 or MEIKIN | 8584017
MAR02992 | AMP + gamma-linolenoyl-CoA + PPi <-> ATP + CoA + gamma-linolenate | endoplasmic reticulum | 6.2.1.3 | ACSL4 or ACSBG1 or ACSL3 or ACSBG2 or SLC27A2 or ACSL1 or ACSL6 or ACSL5 or MEIKIN | 8584017
MAR02994 | AMP + dihomo-gamma-linolenoyl-CoA + PPi <-> ATP + CoA + dihomo-gamma-linolenate | endoplasmic reticulum | 6.2.1.3 | ACSL4 or ACSBG1 or ACSL3 or ACSBG2 or SLC27A2 or ACSL1 or ACSL6 or ACSL5 or MEIKIN | -
MAR02996 | AMP + arachidonyl-CoA + PPi <-> arachidonate + ATP + CoA | endoplasmic reticulum | 6.2.1.3 | ACSL4 or ACSBG1 or ACSL3 or ACSBG2 or SLC27A2 or ACSL1 or ACSL6 or ACSL5 or MEIKIN | 8584017, 12525535, 11889465
MAR02998 | (7Z,10Z,13Z,16Z)-docosatetraenoyl-CoA + AMP + PPi -> adrenic acid + ATP + CoA | endoplasmic reticulum | 6.2.1.3 | ACSL4 or ACSBG1 or ACSL3 or ACSBG2 or SLC27A2 or ACSL1 or ACSL6 or ACSL5 or MEIKIN | - Closed in the default model.
MAR02999 | (9Z,12Z,15Z,18Z)-TTA + ATP + CoA -> (9Z,12Z,15Z,18Z)-tetracosatetraenoyl-CoA + AMP + PPi | endoplasmic reticulum | 6.2.1.3 | ACSL4 or ACSBG1 or ACSL3 or ACSBG2 or SLC27A2 or ACSL1 or ACSL6 or ACSL5 or MEIKIN | - Closed in the default model.
MAR03000 | (6Z,9Z,12Z,15Z,18Z)-TPA + ATP + CoA -> (6Z,9Z,12Z,15Z,18Z)-tetracosapentaenoyl-CoA + AMP + PPi | endoplasmic reticulum | 6.2.1.3 | ACSL4 or ACSBG1 or ACSL3 or ACSBG2 or SLC27A2 or ACSL1 or ACSL6 or ACSL5 or MEIKIN | 10479480, 9784915, 10479480, 9784915 Closed in the default model.
MAR03001 | (4Z,7Z,10Z,13Z,16Z)-DPA + ATP + CoA -> (4Z,7Z,10Z,13Z,16Z)-docosapentaenoyl-CoA + AMP + PPi | endoplasmic reticulum | 6.2.1.3 | ACSL4 or ACSBG1 or ACSL3 or ACSBG2 or SLC27A2 or ACSL1 or ACSL6 or ACSL5 or MEIKIN | - Closed in the default model.
MAR03002 | (11Z,14Z)-eicosadienoic acid + ATP + CoA -> (11Z,14Z)-eicosadienoyl-CoA + AMP + PPi | endoplasmic reticulum | 6.2.1.3 | ACSL4 or ACSBG1 or ACSL3 or ACSBG2 or SLC27A2 or ACSL1 or ACSL6 or ACSL5 or MEIKIN | - Closed in the default model.
MAR03003 | (13Z,16Z)-docosadienoic acid + ATP + CoA -> (13Z,16Z)-docosadienoyl-CoA + AMP + PPi | endoplasmic reticulum | 6.2.1.3 | ACSL4 or ACSBG1 or ACSL3 or ACSBG2 or SLC27A2 or ACSL1 or ACSL6 or ACSL5 or MEIKIN | - Closed in the default model.

Genes: ACSL4, ACSBG1, ACSL3, ACSBG2, SLC27A2, ACSL1, ACSL6, ACSL5, MEIKIN, ACOT2, ACOT4